Model Exported from COBRA Toolbox (duartetorreserick/Genome-scale_metabolic_reconstruction): superpathway of chorismate metabolism
Organism: an organism or community that the file does not name
22 reactions and 48 genes.
The model file names no subsystems; reactions are grouped by the subsystem or pathway that their identifiers have in BiGG, VMH, KEGG or MetaCyc, so a group may be only a fragment of its pathway.

reaction | equation | compartment | EC | gene rule | PMID
GTP 7,8-8,9-dihydrolase | H2O + GTP => H+ + 7,8-dihydroneopterin 3'-triphosphate + formate | cytosol | 3.5.4.16 | G_PHVUL.010G022900 or G_PHVUL.008G132600 | -
Dihydroneopterin triphosphate pyrophosphatase | H2O + 7,8-dihydroneopterin 3'-triphosphate => H+ + diphosphate + 7,8-dihydroneopterin 3'-phosphate | cytosol | 3.6.1.67 | G_PHVUL.003G024900 | -
Dihydroneopterin monophosphate dephosphorylase | H2O + 7,8-dihydroneopterin 3'-phosphate => phosphate + 7,8-dihydroneopterin | cytosol | 3.6.1.- | - | -
2-Amino-4-hydroxy-6-(D-erythro-1,2,3-trihydroxypropyl)-7,8- | 7,8-dihydroneopterin => glycolaldehyde + 6-(hydroxymethyl)-7,8-dihydropterin | cytosol | 4.1.2.25 | G_PHVUL.001G204200 or G_PHVUL.001G197300 | -
ATP:2-amino-4-hydroxy-6-hydroxymethyl-7,8-dihydropteridine | ATP + 6-(hydroxymethyl)-7,8-dihydropterin => H+ + AMP + (7,8-dihydropterin-6-yl)methyl diphosphate | cytosol | 2.7.6.3 | G_PHVUL.007G262101 or G_PHVUL.001G131450 | -
2-Amino-4-hydroxy-6-hydroxymethyl-7,8-dihydropteridine- | 4-aminobenzoate + (7,8-dihydropterin-6-yl)methyl diphosphate => diphosphate + 7,8-dihydropteroate | cytosol | 2.5.1.15 | G_PHVUL.007G262101 or G_PHVUL.001G131450 | -
7,8-dihydropteroate:L-glutamate ligase (ADP-forming) | ATP + L-glutamate + 7,8-dihydropteroate => H+ + ADP + phosphate + 7,8-dihydrofolate monoglutamate | cytosol | 6.3.2.12 | G_PHVUL.001G060700 | -
Shikimate:NADP+ 5-oxidoreductase | H+ + NADPH + 3-dehydroshikimate => NADP+ + shikimate | cytosol | 1.1.1.25 | G_PHVUL.003G035000 or G_PHVUL.007G183800 or G_PHVUL.006G096400 or G_PHVUL.002G227400 | -
ATP:shikimate 3-phosphotransferase | ATP + shikimate => H+ + ADP + shikimate 3-phosphate | cytosol | 2.7.1.71 | G_PHVUL.002G264800 | -
Phosphoenolpyruvate:D-erythrose-4-phosphate | H2O + D-erythrose 4-phosphate + phosphoenolpyruvate => phosphate + 3-deoxy-D-arabino-heptulosonate 7-phosphate | cytosol | 2.5.1.54 | G_PHVUL.009G032300 or G_PHVUL.008G176200 or G_PHVUL.006G205200 | -
5-O-(1-Carboxyvinyl)-3-phosphoshikimate phosphate-lyase | 5-enolpyruvoyl-shikimate 3-phosphate => phosphate + chorismate | cytosol | 4.2.3.5 | G_PHVUL.007G094200 | -
chorismate:L-glutamine aminotransferase | L-glutamine + chorismate => 4-amino-4-deoxychorismate + L-glutamate | cytosol | 2.6.1.85 | G_PHVUL.007G094100 | -
L-Tyrosine:2-oxoglutarate aminotransferase | L-tyrosine + 2-oxoglutarate <=> L-glutamate + 3-(4-hydroxyphenyl)pyruvate | cytosol | 2.6.1.27, 2.6.1.5, 2.6.1.57 | G_PHVUL.005G101300 or G_PHVUL.005G173300 or G_PHVUL.011G157500 or G_PHVUL.004G126400 or G_PHVUL.002G059200 | -
4-amino-4-deoxychorismate pyruvate-lyase | 4-amino-4-deoxychorismate => H+ + 4-aminobenzoate + pyruvate | cytosol | 4.1.3.38 | G_PHVUL.005G074400 or G_PHVUL.007G056900 or G_PHVUL.001G063600 | -
Chorismate pyruvate-lyase (amino-accepting) | L-glutamine + chorismate => H+ + pyruvate + L-glutamate + anthranilate | cytosol | 4.1.3.27 | G_PHVUL.003G014300 or G_PHVUL.007G014800 or G_PHVUL.001G241600 or G_PHVUL.001G241700 | -
N-(5-Phospho-D-ribosyl)anthranilate:pyrophosphate | 5-phospho-alpha-D-ribose 1-diphosphate + anthranilate => diphosphate + N-(5-phosphoribosyl)-anthranilate | cytosol | 2.4.2.18 | G_PHVUL.003G063900 or G_PHVUL.009G177200 | -
N-(5-Phospho-beta-D-ribosyl)anthranilate ketol-isomerase | N-(5-phosphoribosyl)-anthranilate => 1-(2-carboxyphenylamino)-1-deoxy-D-ribulose 5-phosphate | cytosol | 5.3.1.24 | G_PHVUL.001G244100 | -
1-(2-Carboxyphenylamino)-1-deoxy-D-ribulose-5-phosphate | H+ + 1-(2-carboxyphenylamino)-1-deoxy-D-ribulose 5-phosphate => H2O + CO2 + (1S,2R)-1-C-(indol-3-yl)glycerol 3-phosphate | cytosol | 4.1.1.48 | G_PHVUL.008G218200 | -
(1S,2R)-1-C-(indol-3-yl)glycerol 3-phosphate | (1S,2R)-1-C-(indol-3-yl)glycerol 3-phosphate => D-glyceraldehyde 3-phosphate + indole | cytosol | 4.1.2.8 | G_PHVUL.004G048300 or G_PHVUL.001G156200 or G_PHVUL.006G040500 or G_PHVUL.006G037600 or G_PHVUL.002G048100 | -
L-Serine hydro-lyase (adding indoleglycerol-phosphate) | L-serine + indole => H2O + L-tryptophan | cytosol | 4.2.1.122 | G_PHVUL.004G048300 or G_PHVUL.001G156200 or G_PHVUL.006G040500 or G_PHVUL.006G037600 or G_PHVUL.002G048100 | -
Chorismate pyruvatemutase | chorismate => prephenate | cytosol | 5.4.99.5 | G_PHVUL.009G087200 or G_PHVUL.004G032900 or G_PHVUL.001G041900 or G_PHVUL.002G090000 | -
Prephenate hydro-lyase (decarboxylating) | H+ + prephenate => H2O + CO2 + 3-phenyl-2-oxopropanoate | cytosol | 4.2.1.51 | G_PHVUL.003G079600 or G_PHVUL.005G115600 or G_PHVUL.011G071800 or G_PHVUL.006G149600 or G_PHVUL.006G149500 | -